Cell wall biosynthesis in Bacteroides ovatus ATCC 8483
Subsystem of Bacteroides ovatus ATCC 8483 (Tharos-ux/miscoto_tp), a genome-scale metabolic model of Bacteroides ovatus ATCC 8483. It holds 29 reactions and 18 genes.

- H2O + N-Acetyl-D-muramoyl-L-alanine → L-alanine + N-Acetyl-D-muramoate in the cytosol. N-acetylmuramoyl-L-alanine amidase (EC 3.5.1.28), encoded by 0000000.0.peg.445.
- ATP + L-alanine + UDP-N-acetylmuramate → H+ + phosphate + ADP + UDP-N-acetylmuramoyl-L-alanine in the cytosol. UDP-N-acetylmuramoyl-L-alanine synthetase (EC 6.3.2.8), encoded by 0000000.0.peg.2065.
- ATP + D-Glutamate + UDP-N-acetylmuramoyl-L-alanine → H+ + phosphate + ADP + UDP-N-acetylmuramoyl-L-alanyl-D-glutamate in the cytosol. UDP-N-acetylmuramoyl-L-alanyl-D-glutamate synthetase (EC 6.3.2.9), encoded by 0000000.0.peg.2062.
- ATP + meso-2,6-Diaminoheptanedioate + UDP-N-acetylmuramoyl-L-alanyl-D-glutamate → H+ + phosphate + ADP + UDP-N-acetylmuramoyl-L-alanyl-D-gamma-glutamyl-meso-2,6-diaminopimelate in the cytosol. UDP-N-acetylmuramoyl-L-alanyl-D-glutamyl-meso-2,6-diaminopimelate synthetase (EC 6.3.2.13), encoded by 0000000.0.peg.2059.
- ATP + D-Alanyl-D-alanine + UDP-N-acetylmuramoyl-L-alanyl-D-gamma-glutamyl-meso-2,6-diaminopimelate → H+ + phosphate + ADP + UDP-N-acetylmuramoyl-L-alanyl-D-glutamyl-meso-2,6-diaminopimeloyl-D-alanyl-D-alanine in the cytosol. UDP-N-acetylmuramoyl-L-alanyl-D-glutamyl-meso-2,6-diaminopimeloyl-D-alanyl-D-alanine synthetase (EC 6.3.2.15), encoded by 0000000.0.peg.2936 or 0000000.0.peg.4153.
- Undecaprenyl phosphate + UDP-N-acetylmuramoyl-L-alanyl-D-glutamyl-meso-2,6-diaminopimeloyl-D-alanyl-D-alanine → UMP + Undecaprenyl-diphospho-N-acetylmuramoyl-L-alanyl-D-glutamyl-meso-2,6-diaminopimeloyl-D-alanyl-D-alanine in the cytosol. phospho-N-acetylmuramoyl-pentapeptide-transferase (meso-2,6-diaminopimelate) (EC 2.7.8.13), encoded by 0000000.0.peg.2060.
- UDP-N-acetyl-alpha-D-glucosamine(2-) + Undecaprenyl-diphospho-N-acetylmuramoyl-L-alanyl-D-glutamyl-meso-2,6-diaminopimeloyl-D-alanyl-D-alanine → H+ + UDP + Undecaprenyl-diphospho-N-acetylmuramoyl-(N-acetylglucosamine)-L-ala-D-glu-meso-2,6-diaminopimeloyl-D-ala-D-ala in the cytosol. UDP-N-acetylglucosamine-N-acetylmuramyl-(pentapeptide)pyrophosphoryl-undecaprenol N-acetylglucosamine transferase (EC 2.4.1.227), encoded by 0000000.0.peg.2064.
- ATP + Ammonium + Undecaprenyl-diphospho-N-acetylmuramoyl-(N-acetylglucosamine)-L-ala-D-glu-meso-2,6-diaminopimeloyl-D-ala-D-ala → H+ + phosphate + ADP + Undecaprenyl-diphospho-N-acetylmuramoyl-(N-acetylglucosamine)-L-alanyl-D-glutaminyl-meso-2,6-diaminopimeloyl-D-alanyl-D-alanine in the cytosol. glutamine synthetase (uaagmda) (EC 6.3.1.2), encoded by 0000000.0.peg.252.
- H+ + Undecaprenyl-diphospho-N-acetylmuramoyl-(N-acetylglucosamine)-L-ala-D-glu-meso-2,6-diaminopimeloyl-D-ala-D-ala + Peptidoglycan polymer (n-1 subunits) → CO2 + Undecaprenyl diphosphate + Peptidoglycan polymer (n subunits) in the cytosol. Peptidoglycan subunit synthesis, encoded by 0000000.0.peg.1156 or 0000000.0.peg.549.
- H2O + Undecaprenyl diphosphate → H+ + phosphate + Undecaprenyl phosphate in the cytosol. undecaprenyl-diphosphatase (EC 3.6.1.27), encoded by 0000000.0.peg.2458.
- UDP-N-acetyl-alpha-D-glucosamine(2-) + Undecaprenyl phosphate → UMP + Undecaprenyl diphospho N-acetyl-glucosamine in the cytosol. UDP-N-acetylglucosamine:undecaprenylphosphate N-acetylglucosamine -1-phosphate transferase (EC 2.7.8.33), encoded by 0000000.0.peg.3185 or 0000000.0.peg.9.
- Undecaprenyl phosphate + UDP-N-acetylmuramoyl-L-alanyl-gamma-D-glutamyl-L-lysyl-D-alanyl-D-alanine → UMP + Undecaprenyl-diphospho-N-acetylmuramoyl-L-alanyl-gamma-D-glutamyl-L-lysyl-D-alanyl-D-alanine in the cytosol. phospho-N-acetylmuramoyl-pentapeptide-transferase (gamma-glutamate) (EC 2.7.8.13), encoded by 0000000.0.peg.2060.
- UDP-N-acetyl-alpha-D-glucosamine(2-) + Undecaprenyl-diphospho-N-acetylmuramoyl-L-alanyl-gamma-D-glutamyl-L-lysyl-D-alanyl-D-alanine → H+ + UDP + Undecaprenyl-diphospho-N-acetylmuramoyl-(N-acetylglucosamine)-L-alanyl-gamma-D-glutamyl-L-lysyl-D-alanyl-D-alanine in the cytosol. UDP-N-acetylglucosamine-N-acetylmuramyl-(pentapeptide)pyrophosphoryl-undecaprenol N-acetylglucosamine transferase (EC 2.4.1.227), encoded by 0000000.0.peg.2064.
- ATP + Ammonium + Undecaprenyl-diphospho-N-acetylmuramoyl-(N-acetylglucosamine)-L-alanyl-gamma-D-glutamyl-L-lysyl-D-alanyl-D-alanine → H+ + phosphate + ADP + Undecaprenyl-diphospho-N-acetylmuramoyl-(N-acetylglucosamine)-L-alanyl-D-isoglutaminyl-L-lysyl-D-alanyl-D-alanine in the cytosol. glutamine synthetase (uaaGgla) (EC 6.3.1.2), encoded by 0000000.0.peg.252.
- Acetyl-CoA + D-Glucosamine 1-phosphate → H+ + CoA + N-Acetyl-D-glucosamine 1-phosphate in the cytosol. glucosamine-1-phosphate N-acetyltransferase (EC 2.3.1.157), encoded by 411476.11.peg.3228.
- ATP + Ammonium + Undecaprenyl-diphospho-N-acetylmuramoyl-(N-acetylglucosamine)-L-alanyl-D-glutamyl-L-lysyl-D-alanyl-D-alanine → H+ + phosphate + ADP + Undecaprenyl-diphospho-N-acetylmuramoyl-(N-acetylglucosamine)-L-alanyl-D-glutaminyl-L-lysyl-D-alanyl-D-alanine in the cytosol. glutamine synthetase (uaaAgld) (EC 6.3.1.2), encoded by 0000000.0.peg.252.
- D-Glucosamine 1-phosphate ⇌ D-Glucosamine 6-phosphate in the cytosol. phosphoglucosamine mutase (EC 5.4.2.10), encoded by 411476.11.peg.1459.
- 24 UDP-N-acetyl-alpha-D-glucosamine(2-) + Myristoyllipoteichoic acid (n=24), linked, unsubstituted ⇌ 24 H+ + 24 UDP + Myristoyllipoteichoic acid (n=24), linked, N-acetyl-D-glucosamine in the cytosol. myristoyl-lipoteichoic acid synthesis (n=24), linked, N-acetylglucosamine substituted (EC 2.7.8.-), encoded by 0000000.0.peg.3185 or 0000000.0.peg.9.
- 24 UDP-N-acetyl-alpha-D-glucosamine(2-) + Palmitoyllipoteichoic acid (n=24), linked, unsubstituted ⇌ 24 H+ + 24 UDP + Palmitoyllipoteichoic acid (n=24), linked, N-acetyl-D-glucosamine in the cytosol. palmitoyl-lipoteichoic acid synthesis (n=24), linked, N-acetylglucosamine substituted (EC 2.7.8.-), encoded by 0000000.0.peg.3185 or 0000000.0.peg.9.
- 24 UDP-N-acetyl-alpha-D-glucosamine(2-) + Stearoyllipoteichoic acid (n=24), linked, unsubstituted ⇌ 24 H+ + 24 UDP + Stearoyllipoteichoic acid (n=24), linked, N-acetyl-D-glucosamine in the cytosol. stearoyl-lipoteichoic acid synthesis (n=24), linked, N-acetylglucosamine substituted (EC 2.7.8.-), encoded by 0000000.0.peg.3185 or 0000000.0.peg.9.
- 24 UDP-N-acetyl-alpha-D-glucosamine(2-) + Anteisopentadecanoyllipoteichoic acid (n=24), linked, unsubstituted ⇌ 24 H+ + 24 UDP + Anteisopentadecanoyllipoteichoic acid (n=24), linked, N-acetyl-D-glucosamine in the cytosol. anteisopentadecanoyl-lipoteichoic acid synthesis (n=24), linked, N-acetylglucosamine substituted (EC 2.7.8.-), encoded by 0000000.0.peg.3185 or 0000000.0.peg.9.
- 24 UDP-N-acetyl-alpha-D-glucosamine(2-) + Anteisoheptadecanoyllipoteichoic acid (n=24), linked, unsubstituted ⇌ 24 H+ + 24 UDP + Anteisoheptadecanoyllipoteichoic acid (n=24), linked, N-acetyl-D-glucosamine in the cytosol. anteisoheptadecanoyl-lipoteichoic acid synthesis (n=24), linked, N-acetylglucosamine substituted (EC 2.7.8.-), encoded by 0000000.0.peg.3185 or 0000000.0.peg.9.
- 24 UDP-N-acetyl-alpha-D-glucosamine(2-) + Isotetradecanoyllipoteichoic acid (n=24), linked, unsubstituted ⇌ 24 H+ + 24 UDP + Isotetradecanoyllipoteichoic acid (n=24), linked, N-acetyl-D-glucosamine in the cytosol. isotetradecanoyl-lipoteichoic acid synthesis (n=24), linked, N-acetylglucosamine substituted (EC 2.7.8.-), encoded by 0000000.0.peg.3185 or 0000000.0.peg.9.
- 24 UDP-N-acetyl-alpha-D-glucosamine(2-) + Isopentadecanoyllipoteichoic acid (n=24), linked, unsubstituted ⇌ 24 H+ + 24 UDP + Isopentadecanoyllipoteichoic acid (n=24), linked, N-acetyl-D-glucosamine in the cytosol. isopentadecanoyl-lipoteichoic acid synthesis (n=24), linked, N-acetylglucosamine substituted (EC 2.7.8.-), encoded by 0000000.0.peg.3185 or 0000000.0.peg.9.
- 24 UDP-N-acetyl-alpha-D-glucosamine(2-) + Isohexadecanoyllipoteichoic acid (n=24), linked, unsubstituted ⇌ 24 H+ + 24 UDP + Isohexadecanoyllipoteichoic acid (n=24), linked, N-acetyl-D-glucosamine in the cytosol. isohexadecanoyl-lipoteichoic acid synthesis (n=24), linked, N-acetylglucosamine substituted (EC 2.7.8.-), encoded by 0000000.0.peg.3185 or 0000000.0.peg.9.
- 24 UDP-N-acetyl-alpha-D-glucosamine(2-) + Isoheptadecanoyllipoteichoic acid (n=24), linked, unsubstituted ⇌ 24 H+ + 24 UDP + Isoheptadecanoyllipoteichoic acid (n=24), linked, N-acetyl-D-glucosamine in the cytosol. isoheptadecanoyl-lipoteichoic acid synthesis (n=24), linked, N-acetylglucosamine substituted (EC 2.7.8.-), encoded by 0000000.0.peg.3185 or 0000000.0.peg.9.
- H+ + NADPH + UDP-N-acetyl-3-O-(1-carboxyvinyl)-D-glucosamine → NADP+ + UDP-N-acetylmuramate in the cytosol. UDP-N-acetylenolpyruvoylglucosamine reductase (EC 1.1.1.158), encoded by 0000000.0.peg.1234.
- 8 Isopentenyl diphosphate + Farnesyl diphosphate → 8 Diphosphate + Undecaprenyl diphosphate in the cytosol. Undecaprenyl diphosphate synthase (EC 2.5.1.31), no gene assigned.
- S-Adenosyl-L-methionine + 2-Octaprenyl-6-methoxy-1,4-benzoquinone → H+ + S-Adenosyl-L-homocysteine + 2-Octaprenyl-3-methyl-6-methoxy-1,4-benzoquinone in the cytosol. URFGTT (EC 2.1.1.-), encoded by 0000000.0.peg.4304.